# Cardiolipin Biosynthesis CL(15:0/a-17:0/22:0/22:0) (PW306352)

Organism: Mus musculus
Category: Metabolic
Propagated by homology from PW224381

## Summary
Cardiolipin (CL) is an important component of the inner mitochondrial membrane where it constitutes about 20% of the total lipid composition. It is essential for the optimal function of numerous enzymes that are involved in mitochondrial energy metabolism (Wikipedia). Cardiolipin biosynthesis occurs mainly in the mitochondria, but there also exists an alternative synthesis route for CDP-diacylglycerol that takes place in the endoplasmic reticulum. This second route may supplement this pathway. All membrane-localized enzymes are coloured dark green in the image. First, dihydroxyacetone phosphate (or glycerone phosphate) from glycolysis is used by the cytosolic enzyme glycerol-3-phosphate dehydrogenase [NAD(+)] to synthesize sn-glycerol 3-phosphate. Second, the mitochondrial outer membrane enzyme glycerol-3-phosphate acyltransferase esterifies an acyl-group to the sn-1 position of sn-glycerol 3-phosphate to form 1-acyl-sn-glycerol 3-phosphate (lysophosphatidic acid or LPA). Third, the enzyme 1-acyl-sn-glycerol-3-phosphate acyltransferase converts LPA into phosphatidic acid (PA or 1,2-diacyl-sn-glycerol 3-phosphate) by esterifying an acyl-group to the sn-2 position of the glycerol backbone. PA is then transferred to the inner mitochondrial membrane to continue cardiolipin synthesis. Fourth, magnesium-dependent phosphatidate cytidylyltransferase catalyzes the conversion of PA into CDP-diacylglycerol. Fifth, CDP-diacylglycerol--glycerol-3-phosphate 3-phosphatidyltransferase synthesizes phosphatidylglycerophosphate (PGP). Sixth, phosphatidylglycerophosphatase and protein-tyrosine phosphatase dephosphorylates PGP to form phosphatidylglycerol (PG). Last, cardiolipin synthase catalyzes the synthesis of cardiolipin by transferring a phosphatidyl group from a second CDP-diacylglycerol to PG. It requires a divalent metal cation cofactor.

## Reactions among these elements
1. Dihydroxyacetone phosphate + NADH => Glycerol 3-phosphate + NAD; catalysed by Glycerol-3-phosphate dehydrogenase [NAD(+)], cytoplasmic (Gpd1)
2. CDP-DG(15:0/15:0) + Glycerol 3-phosphate => PGP(15:0/15:0) + Cytidine monophosphate; catalysed by CDP-diacylglycerol--glycerol-3-phosphate 3-phosphatidyltransferase, mitochondrial

## Proteins
Glycerol-3-phosphate dehydrogenase [NAD(+)], cytoplasmic (Gpd1, P13707); Glycerol-3-phosphate dehydrogenase [NAD(+)], cytoplasmic (Gpd1, Q5DTS5); 1-Acyl-sn-glycerol-3-phosphate acyltransferase epsilon (Agpat5, Q9D1E8); 1-acyl-sn-glycerol-3-phosphate acyltransferase epsilon (Agpat5, Q8CGN6); Phosphatidate cytidylyltransferase 2 (Cds2, Q99L43); Phosphatidate cytidylyltransferase 2 (Cds2, Q6NSU1); CDP-diacylglycerol--glycerol-3-phosphate 3-phosphatidyltransferase, mitochondrial (Pgs1, Q8BHF7); CDP-diacylglycerol--glycerol-3-phosphate 3-phosphatidyltransferase, mitochondrial (Pgs1, Q8R4R7); Phosphatidylglycerophosphatase and protein-tyrosine phosphatase 1 (Ptpmt1, Q66GT5); Phosphatidylglycerophosphatase and protein-tyrosine phosphatase 1 (Ptpmt1, Q9D622); Glycerol-3-phosphate acyltransferase; Cardiolipin synthase

## Genes in the diagram
Gpam, Crls1

## Metabolites
CDP-DG(15:0/15:0); Coenzyme A; Cytidine monophosphate; Cytidine triphosphate; Dihydroxyacetone phosphate; Glycerol 3-phosphate; Hydrogen Ion; LysoPA(15:0/0:0); NAD; NADH; Oleoyl-CoA; PA(15:0/15:0); PG(16:0/16:0); PGP(15:0/15:0); Phosphate; Pyrophosphate; Tetradecanoyl-CoA ; Water